AGORA2 Escherichia coli KD2: Citric acid cycle
Organism: Escherichia coli KD2
26 reactions and 40 genes.

1. aconitase (half-reaction A, Citrate hydro-lyase) (ACONTa), EC 4.2.1.3
   Citrate <-> cis-Aconitate + H2O  (cytosol)
   Genes: ECKD2_RS10630 or (ECKD2_RS13370 and ECKD2_RS13370)
   MetaNetX MNXR443

2. aconitase (half-reaction B, Isocitrate hydro-lyase) (ACONTb), EC 4.2.1.3
   cis-Aconitate + H2O <-> Isocitrate  (cytosol)
   Genes: ECKD2_RS10630 or (ECKD2_RS13370 and ECKD2_RS13370)
   MetaNetX MNXR30609

3. isocitrate dehydrogenase NAD irreversible (ICDHxi)
   Isocitrate + NAD+ -> 2-Oxoglutarate + CO2 + NADH  (cytosol)

4. 2-oxoglutarate dehydrogenase (r0163c), EC 1.2.4.2
   2-Oxoglutarate + H+ + Thiamine diphosphate -> 3-Carboxy-1-hydroxypropyl-ThPP + CO2  (cytosol)
   Genes: 752784.3.1411_11.peg or 752784.3.1412_12.peg or 752784.3.2549_13.peg
   MetaNetX MNXR70375

5. 3-Carboxy-1-hydroxypropyl-ThPP:lipoamide (3CARLPDH), EC 1.2.4.2
   3-Carboxy-1-hydroxypropyl-ThPP + lipoamide <-> S-Succinyldihydrolipoamide + Thiamine diphosphate  (cytosol)
   Genes: 752784.3.1411_11.peg or 752784.3.1412_12.peg or 752784.3.2549_13.peg
   MetaNetX MNXR79613

6. Isocitrate Dehydrogenase (NADP) (ICDHy), EC 1.1.1.42
   Isocitrate + NADP+ -> 2-Oxoglutarate + CO2 + NADPH  (cytosol)
   Genes: 752784.3.1880_7.peg

7. Isocitrate lyase (ICL), EC 4.1.3.1
   Isocitrate -> glyoxylate + Succinate  (cytosol)
   Genes: 752784.3.3066_41.peg
   MetaNetX MNXR31733

8. succinate dehydrogenase (SUCD1i)
   FAD + Succinate -> FADH2 + Fumarate  (cytosol)

9. fumarate reductase (FRD2), EC 1.3.99.1
   Fumarate + Menaquinol 8 -> Menaquinone 8 + Succinate  (cytosol)
   Genes: 752784.3.2917_24.peg or 752784.3.2918_26.peg
   MetaNetX MNXR26704

10. Malate dehydrogenase (menaquinone 8 as acceptor) (MDH3), EC 1.1.5.4
   L-malate + Menaquinone 8 -> Menaquinol 8 + Oxaloacetate  (cytosol)
   Genes: 752784.3.4135_40.peg
   MetaNetX MNXR26688

11. Malate Dehydrogenase (MDH), EC 1.1.1.299, 1.1.1.37
   L-malate + NAD+ <-> H+ + NADH + Oxaloacetate  (cytosol)
   Genes: 752784.3.1492_38.peg or 752784.3.3106_38.peg
   Rhea 21435; KEGG R00342; MetaNetX MNXR101439

12. ITP oxaloacetate carboxy lyase adding ITP phosphoenolpyruvate forming, irreversible (OAACLi)
   ITP(3-) + Oxaloacetate -> CO2 + IDP(3-) + Phosphoenolpyruvate  (cytosol)
   Genes: ECKD2_RS17520

13. Oxaloacetate synthase, reversible (OAASr), EC 2.3.3.1, 2.3.3.3, 4.1.3.7
   Citrate + CoA + H+ <-> Acetyl-CoA + H2O + Oxaloacetate  (cytosol)
   Genes: 752784.3.1405.peg
   MetaNetX MNXR1298

14. phosphoenolpyruvate carboxykinase (PPCK), EC 4.1.1.49
   ATP + Oxaloacetate -> ADP + CO2 + Phosphoenolpyruvate  (cytosol)
   Genes: ECKD2_RS12225

15. succinate dehydrogenase (irreversible) (menaquinone8) (SUCDimq)
   Menaquinone 8 + Succinate -> Fumarate + Menaquinol 8  (cytosol)
   Genes: 752784.3.1407_29.peg or 752784.3.1408_33.peg or 752784.3.1409_27.peg

16. fumarate reductase (FRD3), EC 1.3.99.1
   2-Demethylmenaquinol 8 + Fumarate -> 2-Demethylmenaquinone 8 + Succinate  (cytosol)
   Genes: 752784.3.2917_24.peg or 752784.3.2918_26.peg
   MetaNetX MNXR69006

17. succinate dehydrogenase (irreversible) (SUCDi), EC 1.3.5.2
   Ubiquinone-8 + Succinate -> Fumarate + Ubiquinol-8  (cytosol)
   Genes: 752784.3.1407_29.peg or 752784.3.1408_33.peg or 752784.3.1409_27.peg
   MetaNetX MNXR69008

18. fumarate reductase (FRD7), EC 1.3.99.1
   Fumarate + Ubiquinol-8 -> Ubiquinone-8 + Succinate  (cytosol)

19. succinyl-CoA synthetase (ADP-forming) (SUCOAS), EC 6.2.1.5
   ATP + CoA + Succinate <-> ADP + phosphate + Succinyl-CoA  (cytosol)
   Genes: 752784.3.1413_21.peg or 752784.3.1414_20.peg
   MetaNetX MNXR4958

20. succinyl-CoA:enzyme N6-(dihydrolipoyl)lysine S-succinyltransferase, irreversible (r0556ci)
   dihydrolipoamide + Succinyl-CoA -> S-Succinyldihydrolipoamide + CoA  (cytosol)
   Genes: 752784.3.1411_11.peg or 752784.3.1412_12.peg or 752784.3.2549_13.peg

21. Fumarase (FUM), EC 4.2.1.2
   Fumarate + H2O <-> L-malate  (cytosol)
   Genes: 752784.3.1418_37.peg or 752784.3.2933_36.peg or 752784.3.2951_35.peg or 752784.3.4432_36.peg or 752784.3.4433_34.peg
   Rhea 12463; KEGG R01082; MetaNetX MNXR99705

22. (S)-Malate:FAD oxidoreductase, irreversible (MALFADOi)
   FAD + L-malate -> FADH2 + Oxaloacetate  (cytosol)
   Genes: ECKD2_RS02780 or WP_000758076.1

23. Malate dehydrogenase (ubiquinone 8 as acceptor) (MDH2), EC 1.1.5.4
   L-malate + Ubiquinone-8 -> Oxaloacetate + Ubiquinol-8  (cytosol)
   Genes: 752784.3.4135_40.peg
   MetaNetX MNXR69427

24. malic enzyme (NAD) (ME1), EC 1.1.1.38
   L-malate + NAD+ -> CO2 + NADH + Pyruvate  (cytosol)
   Genes: WP_000433469.1 or ECKD2_RS18480
   MetaNetX MNXR3470

25. Citrate Lyase (CITL), EC 4.1.3.6
   Citrate -> Acetate + Oxaloacetate  (cytosol)
   Genes: ECKD2_RS19155 or (ECKD2_RS19160 or WP_000192250.1) or ECKD2_RS19150
   Rhea 10763; KEGG R00362; MetaNetX MNXR96731

26. succinate dehyrdogenase (SUCD4), EC 1.3.99.1
   FADH2 + Ubiquinone-8 <-> FAD + Ubiquinol-8  (cytosol)
   Genes: ((ECKD2_RS16320 or ECKD2_RS08800) and (ECKD2_RS16325 or ECKD2_RS08805 or WP_000293827.1)) or ECKD2_RS16340 or ECKD2_RS16335
   MetaNetX MNXR84240

Genes: 752784.3.1411_11.peg, 752784.3.1412_12.peg, 752784.3.2549_13.peg, ECKD2_RS10630, ECKD2_RS13370, ECKD2_RS19155, ECKD2_RS19160, WP_000192250.1, ECKD2_RS19150, 752784.3.2917_24.peg, 752784.3.2918_26.peg, 752784.3.1418_37.peg, 752784.3.2933_36.peg, 752784.3.2951_35.peg, 752784.3.4432_36.peg, 752784.3.4433_34.peg, 752784.3.1880_7.peg, 752784.3.3066_41.peg, ECKD2_RS02780, WP_000758076.1, 752784.3.1492_38.peg, 752784.3.3106_38.peg, 752784.3.4135_40.peg, WP_000433469.1, ECKD2_RS18480, ECKD2_RS17520, 752784.3.1405.peg, ECKD2_RS12225, ECKD2_RS16320, ECKD2_RS08800, ECKD2_RS16325, ECKD2_RS08805, WP_000293827.1, ECKD2_RS16340, ECKD2_RS16335, 752784.3.1407_29.peg, 752784.3.1408_33.peg, 752784.3.1409_27.peg, 752784.3.1413_21.peg, 752784.3.1414_20.peg